One subsystem of AGORA 1.03 Pseudomonas nitroreducens HBP1, a genome-scale metabolic model of Pseudomonas nitroreducens HBP1: 13 reactions and 19 genes.

1. 5aizc decarboxylase
   5-amino-1-(5-phospho-D-ribosyl)imidazole-4-carboxylate + H+ → 5-amino-1-(5-phospho-D-ribosyl)imidazole + CO2  (cytosol)
   Genes: (g.214879.CDS.6190 and g.214879.CDS.6419) or g.214879.CDS.6190 or g.214879.CDS.6419

2. Adenosine Deaminase, EC 3.5.4.4
   Adenosine + H2O + H+ → Inosine + Ammonium  (cytosol)
   Genes: g.214879.CDS.6926 or g.214879.CDS.6872

3. Purine-Nucleoside Phosphorylase (Inosine), EC 2.4.2.1, 2.4.2.15
   Inosine + phosphate ⇌ Hypoxanthine + alpha-D-Ribose 1-phosphate  (cytosol)
   Genes: g.214879.CDS.306

4. Purine-Nucleoside Phosphorylase (Deoxyinosine), EC 2.4.2.1, 2.4.2.4
   Deoxyinosine + phosphate ⇌ 2-Deoxy-D-ribose 1-phosphate + Hypoxanthine  (cytosol)
   Genes: g.214879.CDS.306

5. Purine-Nucleoside Phosphorylase (Deoxyadenosine), EC 2.4.2.1
   2-deoxyadenosine + phosphate ⇌ 2-Deoxy-D-ribose 1-phosphate + Adenine  (cytosol)
   Genes: g.214879.CDS.306

6. Purine-Nucleoside Phosphorylase (Deoxyguanosine), EC 2.4.2.1, 2.4.2.4
   Deoxyguanosine + phosphate ⇌ 2-Deoxy-D-ribose 1-phosphate + Guanine  (cytosol)
   Genes: g.214879.CDS.306

7. Guanine Deaminase, EC 3.5.4.3
   Guanine + H2O + H+ → Ammonium + Xanthine  (cytosol)
   Genes: (g.214879.CDS.2846 or g.214879.CDS.5777) or (g.214879.CDS.6872 or g.214879.CDS.6926)

8. xanthine phosphoribosyltransferase, EC 2.4.2.22, 2.4.2.8
   5-Phospho-alpha-D-ribose 1-diphosphate + Xanthine → Diphosphate + Xanthosine 5-phosphate  (cytosol)
   Genes: g.214879.CDS.633 or g.214879.CDS.340

9. Xanthine:NAD+ Oxidoreductase
   H2O + NAD+ + Xanthine → H+ + NADH + Urate  (cytosol)
   Genes: (g.214879.CDS.5699 or g.214879.CDS.2264) and (g.214879.CDS.2921 or g.214879.CDS.5147) and (g.214879.CDS.5699 or g.214879.CDS.2264)

10. Purine-Nucleoside Phosphorylase (Guanosine), EC 2.4.2.1, 2.4.2.15
   Guanosine + phosphate ⇌ Guanine + alpha-D-Ribose 1-phosphate  (cytosol)
   Genes: g.214879.CDS.306

11. adenosine hydrolase, EC 3.2.2.1, 3.2.2.7, 3.2.2.8
   Adenosine + H2O → Adenine + D-ribose  (cytosol)
   Genes: g.214879.CDS.2768

12. 5-Nucleotidase (IMP), EC 3.1.3.5, 3.1.3.99
   H2O + IMP → Inosine + phosphate  (cytosol)
   Genes: g.214879.CDS.4183

13. Ureidoglycine aminohydrolase
   H2O + Ureidoglycine ⇌ Ammonium + (-)-Ureidoglycolate  (cytosol)
   Genes: g.214879.CDS.619 or g.214879.CDS.92 or g.214879.CDS.2184 or g.214879.CDS.373

Subsystem: Purine catabolism